KBase model GCF_001021935.1: genome-scale metabolic model of Xanthomonas translucens pv. undulosa

The model has 1158 reactions, 1084 metabolites and 749 genes. Metabolites by compartment: cytosol 1017, extracellular space 67.
The model file names no subsystems; reactions are grouped by the subsystem or pathway that their identifiers have in BiGG, VMH, KEGG or MetaCyc, so a group may be only a fragment of its pathway.

Subsystems (reactions, genes):
- Reactions with no subsystem: 213, 186
- Glycerophospholipid metabolism: 98, 18
- Exchange and demand reactions: 70, 0
- Purine metabolism: 50, 37
- Pyrimidine metabolism: 37, 35
- Transport: 37, 39
- Arginine and proline metabolism: 25, 22
- Glycine, serine and threonine metabolism: 25, 27
- Transport, Inner Membrane: 24, 19
- Valine, leucine and isoleucine degradation: 23, 21
- Porphyrin and chlorophyll metabolism: 23, 15
- Cysteine and methionine metabolism: 23, 24
- Glycolysis / Gluconeogenesis: 22, 26
- Fatty acid biosynthesis: 22, 16
- Phenylalanine, tyrosine and tryptophan biosynthesis: 19, 19
- Lipopolysaccharide biosynthesis: 18, 11
- Fatty acid elongation: 17, 9
- Histidine metabolism: 16, 15
- Ubiquinone and other terpenoid-quinone biosynthesis: 15, 6
- Pentose phosphate pathway: 15, 15
- Folate biosynthesis: 13, 11
- Terpenoid backbone biosynthesis: 13, 10
- Alanine, aspartate and glutamate metabolism: 13, 13
- Citrate cycle (TCA cycle): 12, 13
- Glyoxylate and dicarboxylate metabolism: 12, 17
- Oxidative Phosphorylation: 11, 23
- Vitamin B6 metabolism: 11, 7
- Pantothenate and CoA biosynthesis: 11, 8
- Nicotinate and nicotinamide metabolism: 11, 12
- Amino sugar and nucleotide sugar metabolism: 11, 9
- Pyruvate metabolism: 11, 15
- Valine, leucine and isoleucine biosynthesis: 10, 8
- Lysine biosynthesis: 10, 7
- Lipopolysaccharide Biosynthesis / Recycling: 10, 0
- Inorganic Ion Transport and Metabolism: 9, 15
- Starch and sucrose metabolism: 9, 9
- Riboflavin metabolism: 9, 6
- Propanoate metabolism: 9, 8
- Peptidoglycan biosynthesis: 7, 4
- One carbon pool by folate: 7, 6
- Tryptophan metabolism: 7, 6
- Glutathione metabolism: 6, 11
- Streptomycin biosynthesis: 6, 6
- beta-Alanine metabolism: 6, 12
- Phenylalanine metabolism: 6, 11
- Pentose and glucuronate interconversions: 5, 6
- Thiamine metabolism: 5, 4
- Fatty Acid Degradation: 5, 10
- Cofactor and Prosthetic Group Biosynthesis: 4, 6
- Alternate Carbon Metabolism: 4, 8
- Galactose metabolism: 4, 5
- Glycerolipid metabolism: 4, 8
- Methane metabolism: 3, 3
- Nitrogen metabolism: 3, 5
- Fructose and mannose metabolism: 3, 4
- Sulfur metabolism: 3, 3
- Lysine degradation: 3, 3
- D-Glutamine and D-glutamate metabolism: 3, 2
- Biotin metabolism: 3, 4
- Synthesis and degradation of ketone bodies: 3, 4
- Cysteine Metabolism: 2, 3
- glycerol-3-phosphate to cytochrome bo oxidase electron transfer: 2, 1
- Transport, Vacuolar: 2, 2
- Inositol phosphate metabolism: 2, 1
- Carbon fixation in photosynthetic organisms: 2, 2
- Aminobenzoate degradation: 2, 3
- superpathway of chorismate metabolism: 2, 2
- Citric Acid Cycle: 2, 4
- Lipid A-core biosynthesis (E. coli K-12): 2, 1
- adenosylcobalamin biosynthesis II (aerobic): 2, 3
- D-Alanine metabolism: 2, 1
- aerobic respiration I (cytochrome c): 2, 5
- Benzoate degradation: 2, 2
- long-chain fatty acid activation: 2, 1
- superpathway of (Kdo)2-lipid A biosynthesis: 1, 1
- (aminomethyl)phosphonate degradation: 1, 1
- Methionine Metabolism: 1, 1
- Purine and Pyrimidine Biosynthesis: 1, 1
- Cyanoamino acid metabolism: 1, 2
- glycerol degradation I: 1, 1
- Teichoic acid biosynthesis: 1, 1
- superpathway of phospholipid biosynthesis I (bacteria): 1, 1
- Peptidoglycan Metabolism: 1, 1
- Ascorbate and aldarate metabolism: 1, 1
- superoxide radicals degradation: 1, 4
- Oxidoreduction of electron transfer metabolites: 1, 14
- rubber biosynthesis: 1, 1
- Alanine and Aspartate Metabolism: 1, 2
- heterolactic fermentation: 1, 1
- ATP biosynthesis: 1, 5
- Carbohydrates and related molecules: 1, 1
- Butanoate metabolism: 1, 1
- superpathway of methylglyoxal degradation: 1, 1
- ophiobolin F biosynthesis: 1, 1
- Quinone Biosynthesis: 1, 1
- L-methionine salvage from L-homocysteine: 1, 1
- pyruvate to cytochrome bo oxidase electron transfer: 1, 1
- Methionine and cysteine metabolism: 1, 1
- Valine, leucine, and isoleucine metabolism: 1, 4
- Carbon fixation pathways in prokaryotes: 1, 4
- superpathway of cytosolic glycolysis (plants), pyruvate dehydrogenase and TCA cycle: 1, 3
- Styrene degradation: 1, 2
- trehalose biosynthesis I: 1, 2
- Nucleotide Metabolism: 1, 1
- arsenic detoxification (mammals): 1, 1
- superpathway of histidine, purine, and pyrimidine biosynthesis: 1, 1
- Transport, Outer Membrane Porin: 1, 1
- Respiration: 1, 1
- sedoheptulose bisphosphate bypass: 1, 1
- superpathway of purine nucleotides de novo biosynthesis II: 1, 1
- pentose phosphate pathway (oxidative branch) I: 1, 2
- beta-alanine biosynthesis II: 1, 1
- Fatty acid activation: 1, 1
- L-lysine biosynthesis I: 1, 0
- Fatty acid synthesis: 1, 0
- Transport, extracellular: 1, 0
- Lipids: 1, 0

Biomass reaction GramNegativeBiomass auto biomass: 35.5403 H2O + 40.1102 ATP + 0.00309647 NAD + 0.00309647 NADP + 0.00309647 CoA + 0.00309647 FAD + 0.00309647 Pyridoxal phosphate + 0.00309647 S-Adenosyl-L-methionine + 0.219088 L-Glutamate + 0.00309647 Heme + 0.00309647 Mn2+ + 0.50987 Glycine + 0.00309647 Zn2+ + 0.427934 L-Alanine + 0.135407 GTP + 0.285438 L-Lysine + 0.200831 L-Aspartate + 0.00309647 GSH + 0.00309647 Sulfate + 0.246697 L-Arginine + 0.0841036 CTP + 0.219088 L-Glutamine + 0.179456 L-Serine + 0.00309647 TPP + 0.00309647 Cu2+ + 0.127801 L-Methionine + 0.0908319 UTP + 0.00309647 Ca2+ + 0.0472019 L-Tryptophan + 0.154519 L-Phenylalanine + 0.120677 L-Tyrosine + 0.0761465 L-Cysteine + 0.00309647 Tetrahydrofolate + 0.00309647 Cl- + 0.375389 L-Leucine + 0.0102193 dATP + 0.00309647 Putrescine + 0.0792636 L-Histidine + 0.184355 L-Proline + 0.200831 L-Asparagine + 0.00309647 Co2+ + 0.352233 L-Valine + 0.211073 L-Threonine + 0.00309647 Calomide + 0.00309647 10-Formyltetrahydrofolate + 0.00309647 K+ + 0.00309647 Riboflavin + 0.0218161 dGTP + 0.00309647 Mg + 0.00309647 Spermidine + 0.241799 L-Isoleucine + 0.00309647 5-Methyltetrahydrofolate + 0.0218161 dCTP + 0.0102193 TTP + 0.00309647 Siroheme + 0.0250106 Bactoprenyl diphosphate + 0.00309647 Fe2+ + 0.00309647 fe3 + 0.00309647 ACP + 0.00309647 2-Demethylmenaquinone 8 + 0.0250106 core oligosaccharide lipid A + 0.00309647 Menaquinone 8 + 0.010648 phosphatidylethanolamine dioctadecanoyl + 0.010648 Phosphatidylglycerol dioctadecanoyl + 0.00309647 Ubiquinone-8 + 0.0250106 Peptidoglycan polymer (n subunits) + 0.010648 Diisoheptadecanoylphosphatidylethanolamine + 0.010648 Dianteisoheptadecanoylphosphatidylethanolamine + 0.010648 Diisoheptadecanoylphosphatidylglycerol + 0.010648 Dianteisoheptadecanoylphosphatidylglycerol + 0.010648 Stearoylcardiolipin (B. subtilis) + 0.010648 Isoheptadecanoylcardiolipin (B. subtilis) + 0.010648 Anteisoheptadecanoylcardiolipin (B. subtilis) + Protein biosynthesis + DNA replication + RNA transcription => 40 ADP + 39.9969 Phosphate + 0.484589 PPi + 40 H+ + 0.00309647 Dimethylbenzimidazole + 0.00309647 Cobinamide + Biomass + 0.00309647 apo-ACP + 0.0250106 Peptidoglycan polymer (n-1 subunits)